blankName (saracardoso/Metabolic_Models): Bile acid biosynthesis (part 2 of 2)
Organism: Homo sapiens
230 reactions and 97 genes.

- 5beta-cholestane-3alpha,7alpha,26-triol + NADP+ => 3alpha,7alpha-dihydroxy-5beta-cholestan-26-al + H+ + NADPH in the mitochondria. MAR01685 (EC 1.14.13.15), encoded by CYP27A1. PMID 1708392, 9660774. Closed in the default model.
- 3alpha,7alpha-dihydroxy-5beta-cholestan-26-al + NADPH + O2 => 3alpha,7alpha-dihydroxy-5beta-cholestanate + H2O + NADP+ in the mitochondria. MAR01693 (EC 1.14.13.15), encoded by CYP27A1. PMID 1708392, 9660774. Closed in the default model.
- 3alpha,7alpha-dihydroxy-5beta-cholestan-26-al + H2O + NADP+ => 3alpha,7alpha-dihydroxy-5beta-cholestanate + 2 H+ + NADPH in the mitochondria. RE1807M (EC 1.14.13.67), encoded by CYP27A1. PMID 9660774. Closed in the default model.
- 5beta-cholestane-3alpha,7alpha,26-triol + H+ + NADPH + O2 => 3alpha,7alpha-dihydroxy-5beta-cholestan-26-al + 2 H2O + NADP+ in the mitochondria. 5-Beta-Cytochrome P450, Family 27, Subfamily A, Polypeptide 1 (EC 1.14.13.15), encoded by CYP27A1. Closed in the default model.
- 5beta-cholestane-3alpha,7alpha,26-triol + NAD+ => 3alpha,7alpha-dihydroxy-5beta-cholestan-26-al + H+ + NADH in the mitochondria. RE1804M (EC 1.5.3.11), encoded by CYP27A1. PMID 9660774. Closed in the default model.
- 5beta-cholestane-3alpha,7alpha-diol + H+ + NADPH + O2 => 5beta-cholestane-3alpha,7alpha,27-triol + H2O + NADP+ in the mitochondria. MAR01687 (EC 1.14.15.15), encoded by CYP27A1. PMID 11454857. Closed in the default model.
- 5beta-cholestane-3alpha,7alpha,27-triol + NAD+ => 3alpha,7alpha-dihydroxy-5beta-cholestan-27-al + H+ + NADH in the mitochondria. MAR01689 (EC 1.14.15.15), encoded by CYP27A1. PMID 9660774. Closed in the default model.
- 3alpha,7alpha-dihydroxy-5beta-cholestan-27-al + H2O + NADP+ => 3alpha,7alpha-dihydroxy-5beta-cholestanate + 2 H+ + NADPH in the mitochondria. MAR01691 (EC 1.14.13.15), encoded by CYP27A1. PMID 9660774. Closed in the default model.
- 3alpha,7alpha-dihydroxy-5beta-cholestanate + ATP + CoA => 25(R)DHCA-CoA + AMP + PPi in the endoplasmic reticulum. MAR01699 (EC 6.2.1.28, 6.2.1.7), encoded by SLC27A5 or SLC27A2. PMID 10198260, 12543708, 3183523. Closed in the default model.
- 3alpha,7alpha-dihydroxy-5beta-cholestanate + ATP + CoA => 25(R)DHCA-CoA + AMP + PPi in the peroxisome. MAR01700 (EC 6.2.1.28, 6.2.1.7), encoded by SLC27A5 or SLC27A2. PMID 10198260, 12543708, 3183523. Closed in the default model.
- 25(R)DHCA-CoA => 25(S)DHCA-CoA in the peroxisome. MAR01703 (EC 5.1.99.4), encoded by AMACR. PMID 7649182, 11060344, 10655068. Closed in the default model.
- 25(S)DHCA-CoA + O2 => 3alpha,7alpha-dihydroxy-5beta-cholest-24-enoyl-CoA + H2O2 in the peroxisome. MAR01704 (EC 1.17.99.3), encoded by ACOX2. PMID 8943006, 8387517. Closed in the default model.
- 3alpha,7alpha-dihydroxy-5beta-cholest-24-enoyl-CoA + H2O => (24R,25R)3alpha,7alpha,24-trihydroxy-5beta-cholestanoyl-CoA in the peroxisome. MAR01706 (EC 4.2.1.107), encoded by ACAA1 and EHHADH and HSD17B4. PMID 8902629. Closed in the default model.
- (24R,25R)3alpha,7alpha,24-trihydroxy-5beta-cholestanoyl-CoA + NAD+ => 3alpha,7alpha-dihydroxy-24-oxo-5beta-cholestanoyl coa + H+ + NADH in the peroxisome. MAR01708 (EC 4.2.1.107), encoded by ACAA1 and EHHADH and HSD17B4. PMID 8902629. Closed in the default model.
- 3alpha,7alpha-dihydroxy-24-oxo-5beta-cholestanoyl coa + CoA => chenodeoxycholoyl-CoA + propanoyl-CoA in the peroxisome. MAR01710 (EC 2.3.1.176, 2.3.1.154), encoded by ACAA1 or SCP2 or MYO5B. PMID 1703300, 10706581. Closed in the default model.
- chenodeoxycholoyl-CoA + taurine => CoA + taurochenodeoxycholate in the peroxisome. MAR01720 (EC 2.3.1.65), encoded by BAAT. PMID 12810727, 6884990.
- chenodeoxycholoyl-CoA + glycine => CoA + glycochenodeoxycholate in the peroxisome. Bile Acid Coenzyme A: Amino Acid N-Acyltransferase (EC 2.3.1.65), encoded by BAAT. Closed in the default model.
- (24R,25R)3alpha,7alpha,24-trihydroxy-5beta-cholestanoyl-CoA + 2 H+ + 2 NADPH + O2 => 3alpha,7alpha-dihydroxy-5beta-cholest-24-enoyl-CoA + 3 H2O + 2 NADP+ in the peroxisome. Hydroxysteroid (17-Beta) Dehydrogenase 4, encoded by HSD17B4. Closed in the default model.
- 3alpha,7alpha-dihydroxy-5beta-cholest-24-enoyl-CoA + FADH2 + 0.5 O2 => (24R,25R)3alpha,7alpha,24-trihydroxy-5beta-cholestanoyl-CoA + FAD in the peroxisome. Acyl-Coenzyme A Oxidase 2, Branched Chain (EC 1.3.3.6), encoded by ACOX2. PMID 11181649. Closed in the default model.
- 7 3alpha,7alpha-dihydroxy-5beta-cholest-24-enoyl-CoA + 3 CO2 + 8 CoA + 2 H2O => 8 propanoyl-CoA + 7 Chenodeoxyglycocholoyl Coenzyme A in the peroxisome. Peroxisomal Thiolase 2 (EC 2.7.7.4), encoded by SCP2. PMID 1703300.
- glycine + Chenodeoxyglycocholoyl Coenzyme A => CoA + glycochenodeoxycholate in the peroxisome. Bile Acid Coenzyme A: Amino Acid N-Acyltransferase (EC 2.3.1.65), encoded by BAAT.
- 25(R)DHCA-CoA + 0.5 O2 => 3alpha,7alpha-dihydroxy-5beta-cholest-24-enoyl-CoA + H2O in the peroxisome. Alpha-Methylacyl Coenzyme A Racemase (Reductase) (EC 5.1.99.4), encoded by AMACR.
- 25(R)DHCA-CoA + CoA + O2 => chenodeoxycholoyl-CoA + H2O + propanoyl-CoA in the peroxisome. Propionyl Coenzyme A C2-Trimethyltridecanoyltransferase (EC 2.3.1.154), encoded by SCP2. PMID 10706581.
- AMP + chenodeoxycholoyl-CoA + PPi <=> ATP + chenodiol + CoA in the endoplasmic reticulum. MAR01727 (EC 6.2.1.7), encoded by SLC27A5 or SLC27A2. PMID 10749848, 10884298, 15026425, 438652, 6173037.
- cholesterol + H+ + NADPH + O2 => 24-hydroxycholesterol + H2O + NADP+ in the cytosol. MAR01735 (EC 1.14.13.98), encoded by CYP46A1. PMID 14640697, 10377398.
- 24-hydroxycholesterol + H+ + NADPH + O2 => cholest-5-ene-3beta,7alpha,24(S)-triol + H2O + NADP+ in the cytosol. MAR01737 (EC 1.14.13.99), encoded by CYP39A1. PMID 10748047. Closed in the default model.
- cholest-5-ene-3beta,7alpha,24(S)-triol + NAD+ => 4-cholesten-7alpha,24(S)-diol-3-one + H+ + NADH in the cytosol. MAR01738 (EC 1.1.1.181), encoded by HSD3B7. PMID 12679481, 11067870. Closed in the default model.
- 4-cholesten-7alpha,24(S)-diol-3-one + H+ + NADPH + O2 => 4-cholesten-7alpha,12alpha,24(S)-triol-3-one + H2O + NADP+ in the cytosol. MAR01739 (EC 1.14.13.95), encoded by CYP8B1. PMID 10051404. Closed in the default model.
- 4-cholesten-7alpha,12alpha,24(S)-triol-3-one + H+ + NADPH => 5beta-cholestan-7alpha,12alpha,24(S)-triol-3-one + NADP+ in the cytosol. MAR01740 (EC 1.3.1.3), encoded by AKR1D1. PMID 7508385. Closed in the default model.
- 5beta-cholestan-7alpha,12alpha,24(S)-triol-3-one + H+ + NADPH => 5beta-cholestan-3alpha,7alpha,12alpha,24(S)-tetrol + NADP+ in the cytosol. MAR01742 (EC 1.1.1.50), encoded by AKR1C4. PMID 11158055. Closed in the default model.
- 4-cholesten-7alpha,24(S)-diol-3-one + H+ + NADPH => 5beta-cholestan-7alpha,24(S)-diol-3-one + NADP+ in the cytosol. MAR01741 (EC 1.3.1.3), encoded by AKR1D1. PMID 7508385. Closed in the default model.
- 5beta-cholestan-7alpha,24(S)-diol-3-one + H+ + NADPH => 5beta-cholestan-3alpha,7alpha,24(S)-triol + NADP+ in the cytosol. MAR01743 (EC 1.1.1.50), encoded by AKR1C4. PMID 11158055. Closed in the default model.
- 5beta-cholestan-3alpha,7alpha,12alpha,24(S)-tetrol + H+ + NADPH + O2 => 5beta-cholestan-3alpha,7alpha,12alpha,24(S),27-pentol + H2O + NADP+ in the mitochondria. MAR01746 (EC 1.14.13.15), encoded by CYP27A1. PMID 1708392, 2019602, 9660774. Closed in the default model.
- 5beta-cholestan-3alpha,7alpha,12alpha,24(S),27-pentol + H+ + NADPH + O2 => 3alpha,7alpha,12alpha,24(S)-tetrahydroxy-5beta-cholestan-27-al + 2 H2O + NADP+ in the mitochondria. MAR01748 (EC 1.14.13.15), encoded by CYP27A1. PMID 1708392, 9660774. Closed in the default model.
- 3alpha,7alpha,12alpha,24(S)-tetrahydroxy-5beta-cholestan-27-al + NADPH + O2 => H2O + NADP+ + tetraHCA in the mitochondria. MAR01750 (EC 1.14.13.15), encoded by CYP27A1. PMID 1708392, 9660774. Closed in the default model.
- 5beta-cholestan-3alpha,7alpha,24(S)-triol + H+ + NADPH + O2 => 5beta-cholestan-3alpha,7alpha,24(S),27-tetrol + H2O + NADP+ in the mitochondria. MAR01747 (EC 1.14.13.15), encoded by CYP27A1. PMID 1708392, 2019602, 9660774. Closed in the default model.
- 5beta-cholestan-3alpha,7alpha,24(S),27-tetrol + H+ + NADPH + O2 => 3alpha,7alpha,24(S)-trihydroxy-5beta-cholestan-27-al + 2 H2O + NADP+ in the mitochondria. MAR01749 (EC 1.14.13.15), encoded by CYP27A1. PMID 1708392, 9660774. Closed in the default model.
- 3alpha,7alpha,24(S)-trihydroxy-5beta-cholestan-27-al + NADPH + O2 => 3,7,24THCA + H2O + NADP+ in the mitochondria. MAR01751 (EC 1.14.13.15), encoded by CYP27A1. PMID 1708392, 9660774. Closed in the default model.
- ATP + CoA + tetraHCA => 25(R)TetraHCA-CoA + AMP + PPi in the cytosol. MAR01754 (EC 6.2.1.7), encoded by SLC27A5 or SLC27A2. PMID 10479480, 10749848, 11980911. Closed in the default model.
- 3,7,24THCA + ATP + CoA => 3,7,24THCA-CoA + AMP + PPi in the cytosol. MAR01756 (EC 6.2.1.7), encoded by SLC27A5 or SLC27A2. PMID 10479480, 10749848, 11980911. Closed in the default model.
- 25(R)TetraHCA-CoA => (24R,25R)3alpha,7alpha,12alpha,24-tetrahydroxy-5beta-cholestanoyl-CoA in the peroxisome. MAR01760 (EC 5.1.99.4), encoded by AMACR. PMID 7649182, 11060344, 10655068. Closed in the default model.
- 3,7,24THCA-CoA => (24R,25R)3alpha,7alpha,24-trihydroxy-5beta-cholestanoyl-CoA in the peroxisome. MAR01761 (EC 5.1.99.4), encoded by AMACR. PMID 7649182, 11060344, 10655068. Closed in the default model.
- cholesterol + H+ + NADPH + O2 => 27-hydroxycholesterol + H2O + NADP+ in the mitochondria. MAR01762 (EC 1.14.13.15), encoded by CYP27A1. PMID 1708392. Closed in the default model.
- 27-hydroxycholesterol + H+ + NADPH + O2 => cholest-5-ene-3beta,7alpha,27-triol + H2O + NADP+ in the cytosol. MAR01765 (EC 1.14.13.100), encoded by CYP7B1. PMID 10588945. Closed in the default model.
- cholest-5-ene-3beta,7alpha,27-triol + NAD+ => 4-cholesten-7alpha,27-diol-3-one + H+ + NADH in the cytosol. MAR01766 (EC 1.1.1.181), encoded by HSD3B7. PMID 12679481, 11067870. Closed in the default model.
- 4-cholesten-7alpha,27-diol-3-one + H+ + NADPH + O2 => 4-cholesten-7alpha,12alpha,27-triol-3-one + H2O + NADP+ in the cytosol. MAR01767 (EC 1.14.13.95), encoded by CYP8B1. PMID 10051404. Closed in the default model.
- 4-cholesten-7alpha,12alpha,27-triol-3-one + H+ + NADPH => 5beta-cholestan-7alpha,12alpha,27-triol-3-one + NADP+ in the cytosol. MAR01768 (EC 1.3.1.3), encoded by AKR1D1. PMID 7508385. Closed in the default model.
- 5beta-cholestan-7alpha,12alpha,27-triol-3-one + H+ + NADPH => 5beta-cholestane-3alpha,7alpha,12alpha,26-tetrol + NADP+ in the cytosol. MAR01770 (EC 1.1.1.50), encoded by AKR1C4. PMID 11158055. Closed in the default model.
- 4-cholesten-7alpha,27-diol-3-one + H+ + NADPH => 5beta-cholestan-7alpha,27-diol-3-one + NADP+ in the cytosol. MAR01769 (EC 1.3.1.3), encoded by AKR1D1. PMID 7508385. Closed in the default model.
- 5beta-cholestan-7alpha,27-diol-3-one + H+ + NADPH => 5beta-cholestane-3alpha,7alpha,26-triol + NADP+ in the cytosol. MAR01771 (EC 1.1.1.50), encoded by AKR1C4. PMID 11158055. Closed in the default model.
- cholesterol + H+ + NADPH + O2 => 25-hydroxycholesterol + H2O + NADP+ in the endoplasmic reticulum. MAR01776 (EC 1.14.99.38), encoded by CH25H. PMID 9852097.
- 25-hydroxycholesterol + H+ + NADPH + O2 => cholest-5-ene-3beta,7alpha,25-triol + H2O + NADP+ in the endoplasmic reticulum. MAR01777 (EC 1.14.13.100), encoded by CYP7B1. PMID 10588945. Closed in the default model.
- 25-hydroxycholesterol + NADP+ => 7alpha-hydroxycholest-4-en-3-one + H+ + NADPH in the endoplasmic reticulum. Cholest-5-Ene-3Beta, 7Alpha-Diol:NAD+ 3-Oxidoreductase Bile Acid Biosynthesis (EC 1.1.1.181), encoded by HSD3B7. PMID 12679481. Closed in the default model.
- cholesterol + H+ + NADPH + O2 => 20-hydroxycholesterol + H2O + NADP+ in the endoplasmic reticulum. MAR01781 (EC 1.14.99.38), encoded by CH25H. PMID 9852097. Closed in the default model.
- 20-hydroxycholesterol + NAD+ => 7alpha-hydroxycholest-4-en-3-one + H+ + NADH in the endoplasmic reticulum. MAR01783 (EC 1.1.1.145, 5.3.3.1), encoded by HSD3B1 or HSD3B2. PMID 11067870, 11454857, 10599696, 1401999. Closed in the default model.
- cholesterol + H+ + NADPH + O2 => 26-hydroxycholesterol + H2O + NADP+ in the mitochondria. MAR01784 (EC 1.14.99.38), encoded by CH25H. PMID 9852097. Closed in the default model.
- 26-hydroxycholesterol + NAD+ => H+ + NADH + 7alpha-hydroxycholest-4-en-3-one in the mitochondria. RE2814M (EC 3.5.1.14), no gene assigned. Closed in the default model.
- cholesterol + H+ + NADPH + O2 => 26-hydroxycholesterol + H2O + NADP+ in the endoplasmic reticulum. MAR01785 (EC 1.14.99.38), encoded by CH25H. PMID 9852097. Closed in the default model.
- 26-hydroxycholesterol + NAD+ => 7alpha-hydroxycholest-4-en-3-one + H+ + NADH in the endoplasmic reticulum. MAR01787, no gene assigned. Closed in the default model.
- 26-hydroxycholesterol + H+ + NADPH + O2 => H2O + NADP+ + cholest-5-ene-3beta,7alpha,27-triol in the endoplasmic reticulum. Oxysterol 7Alpha-Hydroxylase, encoded by CYP7B1. Closed in the default model.
- cholesterol + H+ + NADPH + O2 => 26-hydroxycholesterol + H2O + NADP+ in the cytosol. MAR01786 (EC 1.14.99.38), encoded by CH25H. PMID 9852097.
- 26-hydroxycholesterol + H+ + NADPH + O2 => cholest-5-ene-3beta,7alpha,27-triol + H2O + NADP+ in the cytosol. MAR01797 (EC 1.14.13.-), encoded by CYP2E1 or CYP27A1. PMID 11181760, 11067870, 11454857. Closed in the default model.
- 5beta-cholestan-3alpha,7alpha,12alpha-triol + H+ + NADPH + O2 => 5beta-cholestane-3alpha,7alpha,12alpha,25-tetrol + H2O + NADP+ in the endoplasmic reticulum. MAR01810 (EC 1.14.13.67), encoded by CYP3A4. PMID 11454857, 9931427, 10706592.
- 5beta-cholestane-3alpha,7alpha,12alpha,25-tetrol + H+ + NADPH + O2 => 5beta-cholestane-3alpha,7alpha,12alpha,24s,25-pentol + H2O + NADP+ in the endoplasmic reticulum. MAR01811 (EC 1.14.13.15), encoded by CYP27A1. PMID 11454857.
- 3alpha,7alpha,12alpha,25-tetrahydroxy-5beta-cholestane-24-one + H+ + NADPH <=> 5beta-cholestane-3alpha,7alpha,12alpha,24s,25-pentol + NADP+ in the endoplasmic reticulum. MAR01813 (EC 1.1.1.-), encoded by HSD17B14 or HSD3B7 or DHRS2 or HTATIP2 or RDH10 or MDH1B or RDH12 or CBR4 or CTBP1 or RDH13 or BDH2 or HSD11B1L or SDR9C7 or SDR16C5 or HSD11B2 or SDR42E2 or SDR42E1 or WWOX or AKR1C1 or ADH5 or AKR1B10 or HSD17B11 or AKR1C4 or HSD17B8 or AKR1B15 or RDH14. PMID 9931427, 10706592.
- cholate + H2O + NADP+ => 3alpha,12alpha-dihydroxy-5beta-cholanate + H+ + NADPH + O2 in the endoplasmic reticulum. MAR01831 (EC 1.14.13.17), encoded by CYP7A1. PMID 12393855, 11344576. Closed in the default model.
- 3alpha,12alpha-dihydroxy-5beta-cholanate + ATP + CoA => AMP + deoxycholoyl-CoA + PPi in the endoplasmic reticulum. MAR01833 (EC 6.2.1.7), encoded by SLC27A5 or SLC27A2. PMID 6639941. Closed in the default model.
- 3alpha,12alpha-dihydroxy-5beta-cholanate + UDP-glucuronate => UDP + Deoxycholic acid-24glucuronide, CDA-24G in the endoplasmic reticulum. UDP-Glucuronosyltransferase (UGT) ER (deoxycholic acid) (EC 2.4.1.17), encoded by UGT2B7 or UGT2A1. PMID 23756265, 21995321. Closed in the default model.
- 3alpha,12alpha-dihydroxy-5beta-cholanate + UDP-glucuronate => UDP + Deoxycholic acid-3glucuronide, CDA-3G in the endoplasmic reticulum. UDP-Glucuronosyltransferase (UGT) ER (deoxycholic acid) (EC 2.4.1.17), encoded by UGT2B7 or UGT2A1. PMID 23756265, 21995321. Closed in the default model.
- H+ + lithocholate + NADPH + O2 => 3alpha,12alpha-dihydroxy-5beta-cholanate + H2O + NADP+ in the endoplasmic reticulum. MAR01840 (EC 1.14.13.95), encoded by CYP8B1. PMID 11980911. Closed in the default model.
- AMP + H+ + PPi + taurolithocholate => ATP + lithocholate + taurine in the peroxisome. MAR01842 (EC 6.2.1.-, 2.3.1.65), encoded by BAAT. PMID 11980911, 11980911. Closed in the default model.
- glycolithocholate + PAPS => H+ + PAP + sulfoglycolithocholate in the cytosol. MAR01846 (EC 2.8.2.14), encoded by SULT2A1.
- cysteine + O2 => 3-sulfinoalanine + 2 H+ in the cytosol. MAR03908 (EC 1.13.11.20), encoded by CDO1. PMID 7524679. Closed in the default model.
- 3-sulfinoalanine + 2 H+ => CO2 + hypotaurine in the cytosol. MAR03910 (EC 4.1.1.15, 4.1.1.29), encoded by GAD1 or GAD2 or CSAD. PMID 1516767, 6128735, 6956856. Closed in the default model.
- 2 3-sulfinoalanine + 2 H+ + O2 => 2 L-cysteate in the cytosol. MAR08063, no gene assigned. Closed in the default model.
- H+ + L-cysteate => CO2 + taurine in the cytosol. MAR08065 (EC 4.1.1.15, 4.1.1.29), encoded by GAD1 or GAD2 or CSAD. Closed in the default model.
- cysteamine + O2 => H+ + hypotaurine in the cytosol. MAR04679 (EC 1.13.11.19), encoded by ADO. PMID 17153586, 17581819, 3657558. Closed in the default model.
- 2 3-sulfinoalanine + 2 H+ + O2 => 2 L-cysteate in the mitochondria. MAR08064, no gene assigned. Closed in the default model.
- cholesterol + H+ + NADPH + O2 => H2O + NADP+ + 24-hydroxycholesterol in the endoplasmic reticulum. Cytochrome P450, Family 46, Subfamily A, Polypeptide 1, encoded by CYP46A1. Closed in the default model.
- H+ + NADPH + O2 + 24-hydroxycholesterol => H2O + NADP+ + cholest-5-ene-3beta,7alpha,24(S)-triol in the endoplasmic reticulum. Oxysterol 7-Alpha-Hydroxylase (EC 1.14.13.15), encoded by CYP39A1. Closed in the default model.
- NAD+ + 20-hydroxycholesterol => H+ + NADH + 7alpha-hydroxycholest-4-en-3-one in the mitochondria. Steroid Delta-Isomerase (EC 5.3.3.1), encoded by HSD3B1 or HSD3B2. PMID 10599696, 11067870, 11454857, 1401999. Closed in the default model.
- 5beta-cholestane-3alpha,7alpha-diol + 2 NADP+ => 2 H+ + 2 NADPH + 7alpha-hydroxycholest-4-en-3-one in the mitochondria. 3Alpha-Hydroxysteroid 3-Dehydrogenase (Si-Specific) (EC 1.1.1.50), no gene assigned. PMID 11454857. Closed in the default model.
- H+ + NADPH + O2 + Chenodeoxycholate => 2 H2O + NADP+ + 7-Ketolithocholate in the cytosol. Formation of 7-Ketolithocholate, no gene assigned. PMID 11344576, 6631218.
- H+ + NADPH + 7-Ketolithocholate => NADP+ + ursodeoxycholate in the cytosol. Formation of Ursodeoxycholate, no gene assigned. PMID 11344576, 6631218.
- ATP + CoA + ursodeoxycholate => AMP + PPi + Ursodeoxycholyl Coenzyme A in the cytosol. Formation of Ursodeoxycholyl Coa, no gene assigned. PMID 11344576, 6631218. Closed in the default model.
- PAPS + ursodeoxycholate => H+ + PAP + Ursodeoxycholic acid 3-sulfate in the cytosol. Ursodeoxycholic acid sulfotransferase (EC 2.8.2.14), encoded by SULT2A1. PMID 16949895, 19131563, 25210150.
- ATP + CoA + ursodeoxycholate => AMP + PPi + ursodeoxycholoyl-CoA in the cytosol. MAR10128, no gene assigned.
- H2O + ursodeoxycholoyl-CoA => CoA + H+ + ursodeoxycholate in the cytosol. MAR10129, no gene assigned. Closed in the default model.
- H+ + NADPH + O2 + Chenodeoxycholate => 2 H2O + NADP+ + 3-Dehydrochenodeoxychollyc acid; 7oxo-3alpha-hydroxy-5beta-cholan-24-oic acid in the cytosol. 3-dehydro-chenodehydroxycholic acid formation (EC 1.14.13.97), encoded by CYP3A4. PMID 15708356, 17263554. Closed in the default model.
- cholate + UDP-glucuronate => UDP + Cholic acid-24glucuronide, CA-24G in the endoplasmic reticulum. UDP-Glucuronosyltransferase (UGT) (cholic acid) (EC 2.4.1.17), encoded by UGT2A1. PMID 10529008, 8244999, 21995321, 23756265. Closed in the default model.
- UDP-glucuronate + Chenodeoxycholate => UDP + Chenodeoxycholic acid-24glucuronide, CDCA-24G in the cytosol. UDP-Glucuronosyltransferase (UGT) cytosolic (chenodeoxycholic acid) (EC 2.4.1.17), encoded by UGT2A3 or UGT2A1 or UGT1A3. PMID 17058234, 23756265, 25210150. Closed in the default model.
- UDP-glucuronate + Chenodeoxycholate => UDP + Chenodeoxycholic acid-24glucuronide, CDCA-24G in the endoplasmic reticulum. UDP-Glucuronosyltransferase (UGT) (chenodeoxycholic acid) (EC 2.4.1.17), encoded by UGT2A3 or UGT2A1 or UGT1A3. PMID 17058234, 23756265, 25210150. Closed in the default model.
- UDP-glucuronate + Chenodeoxycholate => UDP + Chenodeoxycholic acid-3glucuronide, CDCA-3G in the cytosol. UDP-Glucuronosyltransferase (UGT) cytosolic (chenodeoxycholic acid) (EC 2.4.1.17), encoded by UGT2A3 or UGT2B7 or UGT2A1. PMID 17058234, 23756265, 25210150, 16749861, 10529008. Closed in the default model.
- UDP-glucuronate + Chenodeoxycholate => UDP + Chenodeoxycholic acid-3glucuronide, CDCA-3G in the endoplasmic reticulum. UDP-Glucuronosyltransferase (UGT) ER (chenodeoxycholic acid) (EC 2.4.1.17), encoded by UGT2A3 or UGT2B7 or UGT2A1. PMID 17058234, 23756265, 25210150, 16749861, 10529008. Closed in the default model.
- H+ + NADPH + O2 + Chenodeoxycholate => H2O + NADP+ + Hyocholic acid; gamma-Muricholate in the cytosol. Chenodeoxycholic acid 6alpha-hydroxylase (EC 1.14.13.97), encoded by CYP3A4. PMID 10216279, 17263554. Closed in the default model.
- UDP-glucuronate + Hyocholic acid; gamma-Muricholate => UDP + Hyocholic acid-24glucuronide, HCA-24G in the cytosol. UDP-Glucuronosyltransferase (UGT) cytosolic (hyocholic acid) (EC 2.4.1.17), encoded by UGT2A3 or UGT2B7 or UGT2A1. PMID 10529008, 8244999, 21995321, 23756265. Closed in the default model.
- UDP-glucuronate + Hyocholic acid; gamma-Muricholate => UDP + Hyocholic acid-6glucuronide, HCA-6G in the cytosol. UDP-Glucuronosyltransferase (UGT) cytosolic (hyocholic acid) (EC 2.4.1.17), encoded by UGT2B4 or UGT2B7. PMID 10529008, 8244999, 23756265. Closed in the default model.
- UDP-glucuronate + Hyocholic acid; gamma-Muricholate => UDP + Hyocholic acid-24glucuronide, HCA-24G in the endoplasmic reticulum. UDP-Glucuronosyltransferase (UGT) (hyocholic acid) (EC 2.4.1.17), encoded by UGT2A3 or UGT2B7 or UGT2A1. PMID 10529008, 8244999, 21995321, 23756265. Closed in the default model.
- UDP-glucuronate + Hyocholic acid; gamma-Muricholate => UDP + Hyocholic acid-6glucuronide, HCA-6G in the endoplasmic reticulum. UDP-Glucuronosyltransferase (UGT) ER (hyocholic acid) (EC 2.4.1.17), encoded by UGT2B4 or UGT2B7. PMID 10529008, 8244999, 23756265. Closed in the default model.
- UDP-glucuronate + hyodeoxycholate => H+ + UDP + Hyodeoxycholic acid-24glucuronide, HDCA-24G in the endoplasmic reticulum. UDP-Glucuronosyltransferase (UGT) (hyodeoxycholic acid) (EC 2.4.1.17), encoded by UGT2A3 or UGT2A1 or UGT1A3. PMID 10529008, 8244999, 21995321, 23756265. Closed in the default model.
- UDP-glucuronate + hyodeoxycholate => H+ + UDP + Hyodeoxycholic acid-6glucuronide, HDCA-6G in the endoplasmic reticulum. UDP-Glucuronosyltransferase (UGT) ER (hyodeoxycholic acid) (EC 2.4.1.17), encoded by UGT2A3 or UGT2B4 or UGT2B7 or UGT2A1. PMID 10529008, 8244999, 23756265. Closed in the default model.
- lithocholate + UDP-glucuronate => UDP + Lithocholic acid-24glucuronide, CDCA-24G in the endoplasmic reticulum. UDP-Glucuronosyltransferase (UGT) ER (lithocholic acid) (EC 2.4.1.17), encoded by UGT2A3 or UGT2B7 or UGT2A1 or UGT1A3. PMID 17058234, 23756265, 25210150. Closed in the default model.
- lithocholate + UDP-glucuronate => UDP + Lithocholic acid-3glucuronide, CDCA-3G in the endoplasmic reticulum. UDP-Glucuronosyltransferase (UGT) ER (lithocholic acid) (EC 2.4.1.17), encoded by UGT2A3 or UGT2B7 or UGT2A1. PMID 17058234, 23756265, 25210150, 16749861, 10529008, 21995321. Closed in the default model.
- PAPS + taurodeoxycholate => H+ + PAP + Taurodeoxycholic acid 3-sulfate in the cytosol. Taurodeoxycholic acid sulfotransferase (EC 2.8.2.14), encoded by SULT2A1. PMID 16949895, 19131563, 25210150. Closed in the default model.
- ATP + CoA + alpha-muricholic acid => AMP + PPi + alpha-muricholoyl-CoA in the cytosol. MAR10080, no gene assigned. PMID 17404808, 19498215. Closed in the default model.
- H2O + alpha-muricholoyl-CoA => CoA + H+ + alpha-muricholic acid in the cytosol. MAR10092, no gene assigned. PMID 12810727, 6884990. Closed in the default model.
- ATP + CoA + beta-muricholic acid => AMP + PPi + beta-muricholoyl-CoA in the cytosol. MAR10094 (EC 6.2.1.7), no gene assigned. PMID 12810727, 6884990. Closed in the default model.
- H2O + beta-muricholoyl-CoA => CoA + H+ + beta-muricholic acid in the cytosol. MAR10095, no gene assigned. PMID 12810727, 6884990. Closed in the default model.
- ATP + CoA + omega-muricholic acid => AMP + PPi + omega-muricholoyl-CoA in the cytosol. MAR10097 (EC 6.2.1.7), no gene assigned. PMID 12810727, 6884990. Closed in the default model.
- H2O + omega-muricholoyl-CoA => CoA + H+ + omega-muricholic acid in the cytosol. MAR10098, no gene assigned. PMID 12810727, 6884990. Closed in the default model.
- ATP + CoA + hyocholic acid => AMP + PPi + hyocholoyl-CoA in the cytosol. MAR10105 (EC 6.2.1.7), no gene assigned. PMID 12810727, 6884990. Closed in the default model.
- H2O + hyocholoyl-CoA => CoA + H+ + hyocholic acid in the cytosol. MAR10106, no gene assigned. PMID 12810727, 6884990. Closed in the default model.
- ATP + CoA + dehydrocholic acid => AMP + PPi + dehydrocholoyl-CoA in the cytosol. MAR10111 (EC 6.2.1.7), no gene assigned. PMID 12810727, 6884990. Closed in the default model.
- H2O + dehydrocholoyl-CoA => CoA + H+ + dehydrocholic acid in the cytosol. MAR10112, no gene assigned. PMID 12810727, 6884990. Closed in the default model.